One subsystem of Path2Models BMID000000142788, a genome-scale metabolic model of Bordetella bronchiseptica 253: 3 reactions and 2 genes.
The model assigns no subsystems; reactions are grouped by the KEGG pathway of their KEGG reaction, so a group may be only a fragment of its pathway. Arrows are two-way because the pipeline did not curate directions.

1. L-Valine:2-oxoglutarate aminotransferase, EC 2.6.1.42, 2.6.1.6
   3-methyl-2-oxobutanoate + L-glutamate ⇌ L-valine zwitterion + 2-oxoglutarate  (intracellular)
   Genes: BN112_4417 or BN112_4623
   KEGG R01214

2. L-Isoleucine:2-oxoglutarate aminotransferase, EC 2.6.1.42, 2.6.1.67
   2-oxoglutarate + L-isoleucine zwitterion ⇌ (S)-3-methyl-2-oxovalerate + L-glutamate  (intracellular)
   Genes: BN112_4417 or BN112_4623
   KEGG R02199

3. L-Leucine:2-oxoglutarate aminotransferase, EC 2.6.1.42, 2.6.1.6, 2.6.1.67
   4-methyl-2-oxopentanoate + L-glutamate ⇌ L-leucine zwitterion + 2-oxoglutarate  (intracellular)
   Genes: BN112_4417 or BN112_4623
   KEGG R01090

Genes: BN112_4417, BN112_4623

Subsystem: Glucosinolate biosynthesis